Organism: Silanimonas lenta DSM 16282
Category: Metabolite Pathway / Metabolic
Propagated by homology from SMP0000975

Summary:
The biosynthesis of a enterobacterial common antigen can begin with a di-trans,octa-cis-undecaprenyl phosphate interacts with a Uridine diphosphate-N-acetylglucosamine through undecaprenyl-phosphate α-N-acetylglucosaminyl transferase resulting in a N-acetyl-α-D-glucosaminyl-diphospho-ditrans,octacis-undecaprenol and a Uridine 5'-monophosphate. The N-acetyl-α-D-glucosaminyl-diphospho-ditrans,octacis-undecaprenol then reacts with an UDP-ManNAcA from the Amino sugar and nucleotide sugar metabolism pathway. This reaction is metabolized by a UDP-N-acetyl-D-mannosaminuronic acid transferase resulting in a uridine 5' diphosphate, a hydrogen ion and a Undecaprenyl N-acetyl-glucosaminyl-N-acetyl-mannosaminuronate-4-acetamido-4,6-dideoxy-D-galactose pyrophosphate. Glucose 1 phosphate can be metabolize by interacting with a hydrogen ion and a thymidine 5-triphosphate by either reacting with a dTDP-glucose pyrophosphorylase or a dTDP-glucose pyrophosphorylase 2 resulting in the release of a pyrophosphate and a dTDP-D-glucose. The latter compound is then dehydrated through an dTDP-glucose 4,6-dehydratase 2 resulting in water and dTDP-4-dehydro-6-deoxy-D-glucose. The latter compound interacts with L-glutamic acid through a dTDP-4-dehydro-6-deoxy-D-glucose transaminase resulting in the release of oxoglutaric acid and dTDP-thomosamine. The latter compound interacts with acetyl-coa through a dTDP-fucosamine acetyltransferase resulting in a Coenzyme A, a hydrogen Ion and a TDP-Fuc4NAc. Undecaprenyl N-acetyl-glucosaminyl-N-acetyl-mannosaminuronate-4-acetamido-4,6-dideoxy-D-galactose pyrophosphate then interacts with a TDP--Fuc4NAc through a 4-acetamido-4,6-dideoxy-D-galactose transferase resulting in a hydrogen ion, a dTDP and a Undecaprenyl N-acetyl-glucosaminyl-N-acetyl-mannosaminuronate-4-acetamido-4,6-dideoxy-D-galactose pyrophosphate. This compound is then transported through a protein wzxE into the periplasmic space so that it can be incorporated into the outer membrane.

Pathway: Secondary Metabolites: Enterobacterial Common Antigen Biosynthesis (SMP0449904)